Pathway: Degradation of aromatic compounds - Agathobacter rectalis ATCC 33656
KEGG pathway ere01220
Organism: Agathobacter rectalis ATCC 33656 (Prokaryotes > Bacteria > Clostridia > Agathobacter)
The steps and any description are KEGG's general ones. This genome's genes are matched to them by orthology.
Class: Pathway map

[Reactions]
* 4-Hydroxy-2-oxopentanoate => Pyruvate + Acetaldehyde. Acetaldehyde + Pyruvate <=> 4-Hydroxy-2-oxopentanoate (R00750, EC 4.1.3.39). Catalysed by 4-hydroxy 2-oxovalerate aldolase: EUBREC_1320.
* 2-Carboxy-2,5-dihydro-5-oxofuran-2-acetate => 2-Oxo-2,3-dihydrofuran-5-acetate. 2-Carboxy-2,5-dihydro-5-oxofuran-2-acetate <=> 2-Oxo-2,3-dihydrofuran-5-acetate + CO2 (R03470, EC 4.1.1.44). Catalysed by 4-carboxymuconolactone decarboxylase: EUBREC_1138, EUBREC_3463.
* epsilon-Caprolactone => 6-Hydroxyhexanoic acid. epsilon-Caprolactone + H2O <=> 6-Hydroxyhexanoic acid (R03751, EC 3.1.1.83). Catalysed by epsilon-lactone hydrolase: EUBREC_2418.
* (4R,7R)-4-Isopropenyl-7-methyl-2-oxo-oxepanone => (3R)-6-Hydroxy-3-isopropenyl-heptanoate. (4R,7R)-4-Isopropenyl-7-methyl-2-oxo-oxepanone + H2O <=> (3R)-6-Hydroxy-3-isopropenyl-heptanoate (R06390, EC 3.1.1.83). Catalysed by epsilon-lactone hydrolase: EUBREC_2418.
